One subsystem of AGORA2 Blautia gnavus ERR1022310, a genome-scale metabolic model of Blautia gnavus ERR1022310, version 2.01: 7 reactions and 17 genes.

1. Galactitol-1-phosphate dehydrogenase, EC 1.1.1.251
   Galactitol 1-phosphate + NAD+ <=> H+ + NADH + D-Tagatose 6-phosphate  (cytosol)
   Genes: ERR1022310.contigs.RAST.CDS.1149

2. b-galactosidase, EC 3.2.1.23
   H2O + Lactose => D-Galactose + D-glucose  (cytosol)
   Genes: (ERR1022310.contigs.RAST.CDS.2883 or ERR1022310.contigs.RAST.CDS.719 or ERR1022310.contigs.RAST.CDS.2884) or (ERR1022310.contigs.RAST.CDS.1522 or ERR1022310.contigs.RAST.CDS.503 or ERR1022310.contigs.RAST.CDS.1013 or ERR1022310.contigs.RAST.CDS.1164 or ERR1022310.contigs.RAST.CDS.133 or ERR1022310.contigs.RAST.CDS.3012 or ERR1022310.contigs.RAST.CDS.249) or ERR1022310.contigs.RAST.CDS.720

3. Galactokinase, EC 2.7.1.6
   ATP + D-Galactose => ADP + D-galactopyranose 1-phosphate + H+  (cytosol)
   Genes: ERR1022310.contigs.RAST.CDS.2580

4. Galactose-1-Phosphate Uridylyltransferase, EC 2.7.7.10, 2.7.7.64
   D-galactopyranose 1-phosphate + H+ + UTP <=> Diphosphate + UDP-D-galactose(2-)  (cytosol)
   Genes: ERR1022310.contigs.RAST.CDS.2579

5. UDPglucose 4-Epimerase, EC 5.1.3.2
   UDPglucose <=> UDP-D-galactose(2-)  (cytosol)
   Genes: ERR1022310.contigs.RAST.CDS.1736 or ERR1022310.contigs.RAST.CDS.1489

6. UDPglucose-Hexose-1-Phosphate Uridylyltransferase, EC 2.7.7.12
   D-galactopyranose 1-phosphate + UDPglucose <=> D-Glucose 1-phosphate + UDP-D-galactose(2-)  (cytosol)

7. Tagatose-bisphosphate aldolase, EC 4.1.2.40
   D-Tagatose 1,6-biphosphate <=> Dihydroxyacetone phosphate + Glyceraldehyde 3-phosphate  (cytosol)
   Genes: ERR1022310.contigs.RAST.CDS.1152

Genes: ERR1022310.contigs.RAST.CDS.2580, ERR1022310.contigs.RAST.CDS.2579, ERR1022310.contigs.RAST.CDS.1149, ERR1022310.contigs.RAST.CDS.2883, ERR1022310.contigs.RAST.CDS.719, ERR1022310.contigs.RAST.CDS.2884, ERR1022310.contigs.RAST.CDS.1522, ERR1022310.contigs.RAST.CDS.503, ERR1022310.contigs.RAST.CDS.1013, ERR1022310.contigs.RAST.CDS.1164, ERR1022310.contigs.RAST.CDS.133, ERR1022310.contigs.RAST.CDS.3012, ERR1022310.contigs.RAST.CDS.249, ERR1022310.contigs.RAST.CDS.720, ERR1022310.contigs.RAST.CDS.1152, ERR1022310.contigs.RAST.CDS.1736, ERR1022310.contigs.RAST.CDS.1489

Subsystem: Galactose metabolism